Pentose phosphate pathway in Escherichia coli DH1
Subsystem of AGORA2 Escherichia coli DH1, a genome-scale metabolic model of Escherichia coli DH1, version 2.01. It holds 29 reactions and 44 genes.

reaction | equation | compartment | EC | gene rule | PMID
5DGLCNR: 5-dehydro-D-gluconate reductase | 5-Dehydro-D-gluconate + H+ + NADPH ⇌ D-gluconate + NADP+ | cytosol | 1.1.1.69 | ECDH1ME8569_RS21990 or WP_000998695.1 | -
GNK: gluconokinase | ATP + D-gluconate → 6-Phospho-D-gluconate + ADP + H+ | cytosol | 2.7.1.12 | (ECDH1ME8569_RS22000 or ECDH1ME8569_RS17615 or WP_000108330.1) or (WP_000108330.1 or ECDH1ME8569_RS17615 or ECDH1ME8569_RS22000) | -
EDD: 6-phosphogluconate dehydratase | 6-Phospho-D-gluconate → 2-Dehydro-3-deoxy-D-gluconate 6-phosphate + H2O | cytosol | 4.2.1.12 | 536056.3.1893_2.peg | -
EDA: 2-dehydro-3-deoxy-phosphogluconate aldolase | 2-Dehydro-3-deoxy-D-gluconate 6-phosphate → Glyceraldehyde 3-phosphate + Pyruvate | cytosol | 4.1.2.14 | - | -
DRPAr: 2-Deoxy-D-ribose-5-phosphate acetaldehyde-lyase | 2-deoxy-D-ribose 5-phosphate(2-) ⇌ Acetaldehyde + Glyceraldehyde 3-phosphate | cytosol | 4.1.2.4 | ECDH1ME8569_RS22665 | -
TALA: Transaldolase | Glyceraldehyde 3-phosphate + Sedoheptulose 7-phosphate ⇌ D-Erythrose 4-phosphate + D-Fructose 6-phosphate | cytosol | 2.2.1.2 | 536056.3.1269_41.peg or 536056.3.3798_41.peg | -
FBA3: Sedoheptulose 1,7-bisphosphate D-glyceraldehyde-3-phosphate-lyase | Sedoheptulose 1,7-bisphosphate ⇌ Dihydroxyacetone phosphate + D-Erythrose 4-phosphate | cytosol | 4.1.2.13 | ECDH1ME8569_RS15025 or ECDH1ME8569_RS10805 or WP_000440781.1 | -
TKT2: Transketolase | D-Erythrose 4-phosphate + D-xylulose 5-phosphate(2-) ⇌ D-Fructose 6-phosphate + Glyceraldehyde 3-phosphate | cytosol | 2.2.1.1 | 536056.3.1268_42.peg or 536056.3.797_42.peg | -
TDPGAT: D-xylulose-5-phosphate:thiamin diphosphate glycolaldehydetransferase | H+ + Thiamine diphosphate + D-xylulose 5-phosphate(2-) ⇌ alpha,beta-Dihydroxyethyl-ThDP + Glyceraldehyde 3-phosphate | cytosol | - | WP_000006797.1 | -
TKT1: Transketolase | alpha-D-Ribose 5-phosphate + D-xylulose 5-phosphate(2-) ⇌ Glyceraldehyde 3-phosphate + Sedoheptulose 7-phosphate | cytosol | 2.2.1.1 | 536056.3.1268_42.peg or 536056.3.797_42.peg | -
PFK_3: ATPSedoheptulose 7-phosphate 1-phosphotransferase | ATP + Sedoheptulose 7-phosphate → ADP + H+ + Sedoheptulose 1,7-bisphosphate | cytosol | 2.7.1.11 | ECDH1ME8569_RS20160 | -
GND: Phosphogluconate Dehydrogenase | 6-Phospho-D-gluconate + NADP+ → CO2 + NADPH + D-ribulose 5-phosphate(2-) | cytosol | 1.1.1.351, 1.1.1.44 | 536056.3.1716_18.peg | -
RPE: Ribulose 5-Phosphate 3-Epimerase | D-ribulose 5-phosphate(2-) ⇌ D-xylulose 5-phosphate(2-) | cytosol | 5.1.3.1 | (ECDH1ME8569_RS17365 or WP_000816280.1) or (ECDH1ME8569_RS10505 or WP_001100981.1) | -
RPI: Ribose-5-Phosphate Isomerase | alpha-D-Ribose 5-phosphate ⇌ D-ribulose 5-phosphate(2-) | cytosol | 5.3.1.6 | - | -
DRBK: Deoxyribokinase | ATP + 2-deoxy-D-ribose → 2-deoxy-D-ribose 5-phosphate(2-) + ADP + H+ | cytosol | 2.7.1.15 | WP_014639056.1 or ECDH1ME8569_RS19330 or WP_000621656.1 | -
r0570: 2-Deoxy-D-Ribose 1-Phosphate 1, 5-Phosphomutase Ec:5.4.2.7 | 2-Deoxy-D-ribose 1-phosphate ⇌ 2-deoxy-D-ribose 5-phosphate(2-) | cytosol | 5.4.2.7 | (ECDH1ME8569_RS22675 or WP_000090644.1 or WP_000816471.1) or ECDH1ME8569_RS21380 | -
G6PDH2: glucose 6-phosphate dehydrogenase | D-Glucose 6-phosphate + NADP+ → 6-phospho-D-glucono-1,5-lactone + H+ + NADPH | cytosol | - | WP_000301727.1 or ECDH1ME8569_RS09570 | -
PGL: 6-Phosphogluconolactonase | 6-phospho-D-glucono-1,5-lactone + H2O → 6-Phospho-D-gluconate + H+ | cytosol | 3.1.1.31 | 536056.3.3034_32.peg | -
GLCDepp: Glucose dehydrogenase (ubiquinone-8 as acceptor), periplasmatic | D-glucose [periplasm] + H2O [periplasm] + Ubiquinone-8 [cytosol] → D-gluconate [periplasm] + H+ [periplasm] + Ubiquinol-8 [cytosol] | several | - | - | -
GLUORi: D-glucose:ubiquinone oxidoreductase | D-glucose + Ubiquinone-8 → Gluconolactone + Ubiquinol-8 | cytosol | - | WP_001306211.1 | -
HMR_9800: ATP:Sedoheptulose 1-Phosphotransferase | Sedoheptulose + ATP ⇌ Sedoheptulose 1-phosphate + ADP + H+ | cytosol | 2.7.1.3 | ECDH1ME8569_RS20460 | -
IDOND: L-idonate 5-dehydrogenase | 5-Dehydro-D-gluconate + H+ + NADH ⇌ L-Idonate + NAD+ | cytosol | 1.1.1.264 | (WP_001197411.1 or ECDH1ME8569_RS21995) or (WP_001197411.1 or ECDH1ME8569_RS21995) | -
IDOND2: L-indonate 5-dehydrogenase (NADP) | 5-Dehydro-D-gluconate + H+ + NADPH → L-Idonate + NADP+ | cytosol | 1.1.1.264 | (ECDH1ME8569_RS21995 or WP_001197411.1) or (ECDH1ME8569_RS21995 or WP_001197411.1) | -
PPM: Phosphopentomutase | alpha-D-Ribose 1-phosphate ⇌ alpha-D-Ribose 5-phosphate | cytosol | 5.4.2.-, 5.4.2.2, 5.4.2.7 | (ECDH1ME8569_RS22675 or WP_000090644.1 or WP_000816471.1) or (WP_000775794.1 or ECDH1ME8569_RS06745) or ECDH1ME8569_RS21380 | -
PRPPS: Phosphoribosylpyrophosphate Synthetase | ATP + alpha-D-Ribose 5-phosphate ⇌ AMP + H+ + 5-Phospho-alpha-D-ribose 1-diphosphate | cytosol | 2.7.6.1 | WP_001298109.1 or ECDH1ME8569_RS06120 | -
RBK: Ribokinase | ATP + D-ribose → ADP + H+ + alpha-D-Ribose 5-phosphate | cytosol | 2.7.1.15 | WP_014639056.1 or ECDH1ME8569_RS19330 or WP_000621656.1 | -
RBK_D: D-Ribulokinase | ATP + D-ribulose → ADP + H+ + D-ribulose 5-phosphate(2-) | cytosol | 2.7.1.47 | (WP_000951856.1 or ECDH1ME8569_RS00320) or (WP_001195564.1 or ECDH1ME8569_RS10840) | -
RBK_L1: L-ribulokinase (L-ribulose) | ATP + L-Ribulose → ADP + H+ + L-Ribulose 5-phosphate | cytosol | 2.7.1.16 | ECDH1ME8569_RS00320 or WP_000951856.1 | -
XYLK: Xylulokinase | ATP + D-xylulose → ADP + H+ + D-xylulose 5-phosphate(2-) | cytosol | 2.7.1.17 | ECDH1ME8569_RS18320 | -